L-ornithine biosynthesis II in an organism or community that the file does not name
Subsystem of 0_base (AuReMe/MeneVal), a genome-scale metabolic model of an organism or community that the file does not name. It holds 3 reactions and 4 genes.
The model file names no subsystems; reactions are grouped by the subsystem or pathway that their identifiers have in BiGG, VMH, KEGG or MetaCyc, so a group may be only a fragment of its pathway.

- H2O + L-glutamate + NAD(P)+ <-> 2-oxoglutarate + NAD(P)H + ammonium + H+ in the cytosol. Putative glutamate dehydrogenase, encoded by (c0018) or (c2162).
- ATP + L-glutamate -> ADP + γ-L-glutamyl 5-phosphate in the cytosol. Glutamate 5-kinase, encoded by c0389.
- γ-L-glutamyl 5-phosphate + H+ + NADPH -> L-glutamate-5-semialdehyde + NADP+ + phosphate in the cytosol. Gamma-glutamyl phosphate reductase, encoded by c0390.

Genes: c0018, c2162, c0389, c0390